Model Exported from COBRA Toolbox (emilpaulitz/PCM): Calvin-Benson cycle
Organism: an organism or community that the file does not name
18 reactions and 24 genes.

- NADP+ + Malate <-> NADPH + Oxaloacetate + H+, proton in the chloroplast. (S)-malate:NADP+ oxidoreductase (EC 1.1.1.82), encoded by ATN13_5G57260.
- alpha-Ketoglutarate, 2-Oxoglutarate + Aspartate <-> Glutamate + Oxaloacetate in the chloroplast. L-Aspartate:2-oxoglutarate aminotransferase (EC 2.6.1.1), encoded by ATN13_2G22030 or ATN13_4G39090.
- Orthophosphate + Oxaloacetate + H+, proton -> H2O, water + CO2, carbon dioxide + Phosphoenolpyruvate in the chloroplast. phosphate:oxaloacetate carboxy-lyase (adding phosphate;phosphoenolpyruvate-forming) (EC 4.1.1.31), no gene assigned. Imported from aragem model, gpr from Uniprot
- H2O, water + Fructose 1,6-bisphosphate -> Orthophosphate + 2 H+, proton + D-Fructose 6-phosphate in the chloroplast. D-Fructose-1,6-bisphosphate 1-phosphohydrolase (EC 3.1.3.11), encoded by ATN13_3G49640.
- NAD+ + Orthophosphate + Glyceraldehyde 3-phosphate <-> NADH + H+, proton + 3-Phospho-D-glyceroyl phosphate in the chloroplast. D-glyceraldehyde-3-phosphate:NAD+ oxidoreductase (phosphorylating) (EC 1.2.1.12, 1.2.1.59), encoded by ATN13_1G25120 or ATN13_1G71700.
- NADPH + H+, proton + 3-Phospho-D-glyceroyl phosphate -> NADP+ + Orthophosphate + Glyceraldehyde 3-phosphate in the chloroplast. D-glyceraldehyde-3-phosphate:NADP+ oxidoreductase (phosphorylating) (EC 1.2.1.13, 1.2.1.59), encoded by ATN13_3G35700 or (ATN13_1G21840 and ATN13_1G42090) or (ATN13_1G21840 and ATN13_3G35700) or (ATN13_1G42090 and ATN13_3G35700).
- Glyceraldehyde 3-phosphate <-> glycerone phosphate in the chloroplast. D-glyceraldehyde-3-phosphate aldose-ketose-isomerase (EC 5.3.1.1), encoded by ATN13_2G21080.
- Fructose 1,6-bisphosphate <-> 4 H+, proton + glycerone phosphate + Glyceraldehyde 3-phosphate in the chloroplast. D-fructose-1,6-bisphosphate D-glyceraldehyde-3-phosphate-lyase (glycerone-phosphate-forming) (EC 4.1.2.13), encoded by ATN13_2G10240 or ATN13_2G21250 or ATN13_4G46090.
- D-Fructose 6-phosphate + Glyceraldehyde 3-phosphate <-> 2 H+, proton + Xylulose 5-phosphate + Erythrose 4-phosphate in the chloroplast. D-Fructose 6-phosphate:D-glyceraldehyde-3-phosphate glycolaldehyde transferase (EC 2.2.1.1), encoded by ATN13_2G44400 or ATN13_3G55910.
- ThPP, Thiamine pyrophosphate + 2 H+, proton + Xylulose 5-phosphate <-> Glyceraldehyde 3-phosphate + alpha,beta-Dihydroxyethyl-TPP in the chloroplast. D-xylulose-5-phosphate:thiamin diphosphate glycolaldehydetransferase; (EC 2.2.1.1), encoded by ATN13_2G44400 or ATN13_3G55910.
- ThPP, Thiamine pyrophosphate + 2 H+, proton + Sedoheptulose 7-phosphate <-> D-Ribose 5-phosphate + alpha,beta-Dihydroxyethyl-TPP in the chloroplast. D-sedoheptulose-7-phosphate:thiamin diphosphate glycolaldehydetransferase (EC 2.2.1.1), encoded by ATN13_2G44400 or ATN13_3G55910.
- D-Ribose 5-phosphate <-> Ribulose 5-phosphate in the chloroplast. D-ribose-5-phosphate aldose-ketose-isomerase (EC 5.3.1.6), encoded by ATN13_3G13900.
- Adenosine 5-triphosphate + Ribulose 5-phosphate -> Adenosine 5-diphosphate + H+, proton + Ribulose 1,5-bisphosphate in the chloroplast. Ru5P kinase (EC 2.7.1.19), encoded by ATN13_1G38740.
- Adenosine 5-triphosphate + 3-Phosphoglycerate <-> Adenosine 5-diphosphate + 3-Phospho-D-glyceroyl phosphate in the chloroplast. ATP:3-phospho-D-glycerate 1-phosphotransferase (EC 2.7.2.3), encoded by ATN13_1G50940 or ATN13_3G21670.
- H2O, water + CO2, carbon dioxide + Ribulose 1,5-bisphosphate -> 2 H+, proton + 2 3-Phosphoglycerate + rubisco carboxylation/oxygenation constraint in the chloroplast. RuBisCO (EC 4.1.1.39), encoded by (ATN13_CG10310 and ATN13_1G60070) or (ATN13_CG10310 and ATN13_5G38350) or (ATN13_CG10310 and ATN13_5G38360).
- Sedoheptulose 1,7-bisphosphate <-> glycerone phosphate + Erythrose 4-phosphate in the chloroplast. sedoheptulose 1,7-bisphosphate D-glyceraldehyde-3-phosphate-lyase (EC 4.1.2.13), encoded by ATN13_2G10240 or ATN13_2G21250 or ATN13_4G46090.
- H2O, water + Sedoheptulose 1,7-bisphosphate -> Orthophosphate + Sedoheptulose 7-phosphate in the chloroplast. Sedoheptulose 1,7-bisphosphate 1-phosphohydrolase (EC 3.1.3.11, 3.1.3.37), encoded by ATN13_3G51350.
- NAD+ + Malate -> NADH + CO2, carbon dioxide + Pyruvate in the chloroplast. (S)-malate:NAD+ oxidoreductase (decarboxylating) (EC 1.1.1.38, 1.1.1.39), no gene assigned. Imported from aragem model, gpr from Uniprot

Genes: ATN13_5G57260, ATN13_2G22030, ATN13_4G39090, ATN13_3G49640, ATN13_2G21080, ATN13_3G13900, ATN13_1G25120, ATN13_1G71700, ATN13_3G35700, ATN13_1G21840, ATN13_1G42090, ATN13_2G44400, ATN13_3G55910, ATN13_2G10240, ATN13_2G21250, ATN13_4G46090, ATN13_1G50940, ATN13_3G21670, ATN13_3G51350, ATN13_CG10310, ATN13_1G60070, ATN13_5G38350, ATN13_5G38360, ATN13_1G38740